Cardiolipin Biosynthesis CL(15:0/i-16:0/i-19:0/25:0) (PW623730)

Organism: Bos taurus
Category: Metabolic
Propagated by homology from PW520381

Summary
Cardiolipin (CL) is an important component of the inner mitochondrial membrane where it constitutes about 20% of the total lipid composition. It is essential for the optimal function of numerous enzymes that are involved in mitochondrial energy metabolism (Wikipedia). Cardiolipin biosynthesis occurs mainly in the mitochondria, but there also exists an alternative synthesis route for CDP-diacylglycerol that takes place in the endoplasmic reticulum. This second route may supplement this pathway. All membrane-localized enzymes are coloured dark green in the image. First, dihydroxyacetone phosphate (or glycerone phosphate) from glycolysis is used by the cytosolic enzyme glycerol-3-phosphate dehydrogenase [NAD(+)] to synthesize sn-glycerol 3-phosphate. Second, the mitochondrial outer membrane enzyme glycerol-3-phosphate acyltransferase esterifies an acyl-group to the sn-1 position of sn-glycerol 3-phosphate to form 1-acyl-sn-glycerol 3-phosphate (lysophosphatidic acid or LPA). Third, the enzyme 1-acyl-sn-glycerol-3-phosphate acyltransferase converts LPA into phosphatidic acid (PA or 1,2-diacyl-sn-glycerol 3-phosphate) by esterifying an acyl-group to the sn-2 position of the glycerol backbone. PA is then transferred to the inner mitochondrial membrane to continue cardiolipin synthesis. Fourth, magnesium-dependent phosphatidate cytidylyltransferase catalyzes the conversion of PA into CDP-diacylglycerol. Fifth, CDP-diacylglycerol--glycerol-3-phosphate 3-phosphatidyltransferase synthesizes phosphatidylglycerophosphate (PGP). Sixth, phosphatidylglycerophosphatase and protein-tyrosine phosphatase dephosphorylates PGP to form phosphatidylglycerol (PG). Last, cardiolipin synthase catalyzes the synthesis of cardiolipin by transferring a phosphatidyl group from a second CDP-diacylglycerol to PG. It requires a divalent metal cation cofactor.

Proteins
Glycerol-3-phosphate dehydrogenase [NAD(+)], cytoplasmic (GPD1, Q5EA88); Glycerol-3-phosphate dehydrogenase [NAD(+)], cytoplasmic (GPD1, Q2HJE6); Phosphatidate cytidylyltransferase 2 (CDS2, A0JNC1); CDP-diacylglycerol--glycerol-3-phosphate 3-phosphatidyltransferase, mitochondrial (PGS1, Q2KJ28); Glycerol-3-phosphate acyltransferase; 1-Acyl-sn-glycerol-3-phosphate acyltransferase epsilon; Phosphatidylglycerophosphatase and protein-tyrosine phosphatase 1; Cardiolipin synthase

Genes in the diagram
GPAM, AGPAT4, PTPMT1, CRLS1

Metabolites
Coenzyme A; Cytidine monophosphate; Cytidine triphosphate; Dihydroxyacetone phosphate; Glycerol 3-phosphate; Hydrogen Ion; Isohexadecanoyl-CoA; LysoPA(15:0/0:0); NAD; NADH; Pentadecanoyl-CoA; PG(16:0/16:0); Phosphate; Pyrophosphate; Water

Reactions among these elements
1. Dihydroxyacetone phosphate + NADH => Glycerol 3-phosphate + NAD; catalyst: Glycerol-3-phosphate dehydrogenase [NAD(+)], cytoplasmic (GPD1)
2. Pentadecanoyl-CoA + Glycerol 3-phosphate => Coenzyme A + LysoPA(15:0/0:0); catalyst: Glycerol-3-phosphate acyltransferase (GNPAT), glycerol-3-phosphate acyltransferase